One subsystem of KBase model GCF_000013105.1, a genome-scale metabolic model of Moorella thermoacetica ATCC 39073: 41 reactions and 8 genes.
The model file names no subsystems; reactions are grouped by the subsystem or pathway that their identifiers have in BiGG, VMH, KEGG or MetaCyc, so a group may be only a fragment of its pathway.

- ATP + 1,2-Diacyl-sn-glycerol ditetradec-7-enoyl ⇌ ADP + 1,2-ditetradec-7-enoyl-sn-glycerol 3-phosphate in the cytosol. diacylglycerol kinase (n-C14:1) (EC 2.7.1.107), encoded by Moth_0596.
- CTP + 1,2-ditetradec-7-enoyl-sn-glycerol 3-phosphate ⇌ PPi + H+ + CDP-1,2-ditetradec-7-enoylglycerol in the cytosol. CDP-diacylglycerol synthetase (n-C14:1) (EC 2.7.7.41), encoded by Moth_1039.
- Glycerol-3-phosphate + CDP-1,2-ditetradec-7-enoylglycerol ⇌ CMP + Phosphatidylglycerophosphate ditetradec-7-enoyl in the cytosol. Phosphatidylglycerol synthase (n-C14:1) (EC 2.7.8.5), encoded by Moth_1075.
- NADP + Glycerol-3-phosphate ⇌ NADPH + H+ + Glycerone-phosphate in the cytosol. sn-Glycerol-3-phosphate:NADP+ 2-oxidoreductase (EC 1.1.1.94), encoded by Moth_1320.
- NAD + Glycerol-3-phosphate ⇌ NADH + H+ + Glycerone-phosphate in the cytosol. sn-Glycerol-3-phosphate:NAD+ 2-oxidoreductase (EC 1.1.1.8, 1.1.1.94), encoded by Moth_1320.
- H+ + Glycerol-3-phosphate + Octadecanoyl-ACP → ACP + 1-octadecanoyl-sn-glycerol 3-phosphate in the cytosol. glycerol-3-phosphate acyltransferase (C18:0) (EC 2.3.1.15), encoded by Moth_0944 and Moth_1217 and Moth_1321.
- 2 H+ + Octadecanoyl-ACP + 1-octadecanoyl-sn-glycerol 3-phosphate → ACP + 1,2-dioctadecanoyl-sn-glycerol 3-phosphate in the cytosol. 1-octadecanoyl-sn-glycerol 3-phosphate O-acyltransferase (n-C18:0) (EC 2.3.1.51), encoded by Moth_1330.
- CTP + 1,2-dioctadecanoyl-sn-glycerol 3-phosphate ⇌ PPi + H+ + CDP-1,2-dioctadecanoylglycerol in the cytosol. CDP-diacylglycerol synthetase (n-C18:0) (EC 2.7.7.41), encoded by Moth_1039.
- Glycerol-3-phosphate + CDP-1,2-dioctadecanoylglycerol ⇌ CMP + Phosphatidylglycerophosphate dioctadecanoyl in the cytosol. Phosphatidylglycerol synthase (n-C18:0) (EC 2.7.8.5), encoded by Moth_1075.
- H2O + Phosphatidylglycerophosphate dioctadecanoyl → Phosphate + H+ + Phosphatidylglycerol dioctadecanoyl in the cytosol. phosphatidylglycerol phosphate phosphatase (n-C18:0) (EC 3.1.3.27), no gene assigned.
- L-Serine + CDP-1,2-dioctadecanoylglycerol → CMP + 2 H+ + phosphatidylserine dioctadecanoyl in the cytosol. Phosphatidylserine syntase (n-C18:0) (EC 2.7.8.8), no gene assigned.
- 2 H+ + phosphatidylserine dioctadecanoyl → CO2 + phosphatidylethanolamine dioctadecanoyl in the cytosol. Phosphatidylserine decarboxylase (n-C18:0) (EC 4.1.1.65), no gene assigned.
- ATP + 1,2-Diacyl-sn-glycerol dioctadecanoyl ⇌ ADP + 1,2-dioctadecanoyl-sn-glycerol 3-phosphate in the cytosol. diacylglycerol kinase (n-C18:0) (EC 2.7.1.107), encoded by Moth_0596.
- ATP + 1,2-Diacyl-sn-glycerol dioctadec-11-enoyl ⇌ ADP + 1,2-dioctadec-11-enoyl-sn-glycerol 3-phosphate in the cytosol. diacylglycerol kinase (n-C18:1) (EC 2.7.1.107), encoded by Moth_0596.
- CTP + 1,2-dioctadec-11-enoyl-sn-glycerol 3-phosphate ⇌ PPi + H+ + CDP-1,2-dioctadec-11-enoylglycerol in the cytosol. CDP-diacylglycerol synthetase (n-C18:1) (EC 2.7.7.41), encoded by Moth_1039.
- Glycerol-3-phosphate + CDP-1,2-dioctadec-11-enoylglycerol ⇌ CMP + Phosphatidylglycerophosphate dioctadec-11-enoyl in the cytosol. Phosphatidylglycerol synthase (n-C18:1) (EC 2.7.8.5), encoded by Moth_1075.
- ATP + 1,2-Diacyl-sn-glycerol dihexadecanoyl ⇌ ADP + 1,2-dihexadecanoyl-sn-glycerol 3-phosphate in the cytosol. diacylglycerol kinase (n-C16:0) (EC 2.7.1.107), encoded by Moth_0596.
- CTP + 1,2-dihexadecanoyl-sn-glycerol 3-phosphate ⇌ PPi + H+ + CDP-1,2-dihexadecanoylglycerol in the cytosol. CDP-diacylglycerol synthetase (n-C16:0) (EC 2.7.7.41), encoded by Moth_1039.
- Glycerol-3-phosphate + CDP-1,2-dihexadecanoylglycerol ⇌ CMP + Phosphatidylglycerophosphate dihexadecanoyl in the cytosol. Phosphatidylglycerol synthase (n-C16:0) (EC 2.7.8.5), encoded by Moth_1075.
- Glycerol-3-phosphate + Dodecanoyl-ACP → ACP + 1-dodecanoyl-sn-glycerol 3-phosphate in the cytosol. glycerol-3-phosphate acyltransferase (C12:0) (EC 2.3.1.15), encoded by Moth_0944 and Moth_1217 and Moth_1321.
- H+ + Dodecanoyl-ACP + 1-dodecanoyl-sn-glycerol 3-phosphate → ACP + 1,2-didodecanoyl-sn-glycerol 3-phosphate in the cytosol. 1-tetradecanoyl-sn-glycerol 3-phosphate O-acyltransferase (n-C12:0) (EC 2.3.1.51), encoded by Moth_1330.
- CTP + 1,2-didodecanoyl-sn-glycerol 3-phosphate ⇌ PPi + H+ + CDP-1,2-didodecanoylglycerol in the cytosol. CDP-diacylglycerol synthetase (n-C12:0) (EC 2.7.7.41), encoded by Moth_1039.
- Glycerol-3-phosphate + CDP-1,2-didodecanoylglycerol ⇌ CMP + Phosphatidylglycerophosphate didodecanoyl in the cytosol. Phosphatidylglycerol synthase (n-C12:0) (EC 2.7.8.5), encoded by Moth_1075.
- ATP + 1,2-Diacyl-sn-glycerol didodecanoyl ⇌ ADP + 1,2-didodecanoyl-sn-glycerol 3-phosphate in the cytosol. diacylglycerol kinase (n-C12:0) (EC 2.7.1.107), encoded by Moth_0596.
- Glycerol-3-phosphate + Myristoyl-ACP → ACP + 1-tetradecanoyl-sn-glycerol 3-phosphate in the cytosol. glycerol-3-phosphate acyltransferase (C14:0) (EC 2.3.1.15), encoded by Moth_0944 and Moth_1217 and Moth_1321.
- H+ + Myristoyl-ACP + 1-tetradecanoyl-sn-glycerol 3-phosphate → ACP + 1,2-ditetradecanoyl-sn-glycerol 3-phosphate in the cytosol. 1-tetradecanoyl-sn-glycerol 3-phosphate O-acyltransferase (n-C14:0) (EC 2.3.1.51), encoded by Moth_1330.
- CTP + 1,2-ditetradecanoyl-sn-glycerol 3-phosphate ⇌ PPi + H+ + CDP-1,2-ditetradecanoylglycerol in the cytosol. CDP-diacylglycerol synthetase (n-C14:0) (EC 2.7.7.41), encoded by Moth_1039.
- Glycerol-3-phosphate + CDP-1,2-ditetradecanoylglycerol ⇌ CMP + Phosphatidylglycerophosphate ditetradecanoyl in the cytosol. Phosphatidylglycerol synthase (n-C14:0) (EC 2.7.8.5), encoded by Moth_1075.
- ATP + 1,2-Diacyl-sn-glycerol ditetradecanoyl ⇌ ADP + 1,2-ditetradecanoyl-sn-glycerol 3-phosphate in the cytosol. diacylglycerol kinase (n-C14:0) (EC 2.7.1.107), encoded by Moth_0596.
- 2 H+ + Glycerol-3-phosphate + Octadecenoyl-ACP → ACP + 1-octadec-11-enoyl-sn-glycerol 3-phosphate in the cytosol. glycerol-3-phosphate acyltransferase (C18:1) (EC 2.3.1.15), encoded by Moth_0944 and Moth_1217 and Moth_1321.
- H+ + Octadecenoyl-ACP + 1-octadec-11-enoyl-sn-glycerol 3-phosphate → ACP + 1,2-dioctadec-11-enoyl-sn-glycerol 3-phosphate in the cytosol. 1-octadec-7-enoyl-sn-glycerol 3-phosphate O-acyltransferase (n-C18:1) (EC 2.3.1.51), encoded by Moth_1330.
- 2 H+ + Glycerol-3-phosphate + Tetradecenoyl-ACP → ACP + 1-tetradec-7-enoyl-sn-glycerol 3-phosphate in the cytosol. glycerol-3-phosphate acyltransferase (C14:1) (EC 2.3.1.15), encoded by Moth_0944 and Moth_1217 and Moth_1321.
- H+ + Tetradecenoyl-ACP + 1-tetradec-7-enoyl-sn-glycerol 3-phosphate → ACP + 1,2-ditetradec-7-enoyl-sn-glycerol 3-phosphate in the cytosol. 1-tetradec-7-enoyl-sn-glycerol 3-phosphate O-acyltransferase (n-C14:1) (EC 2.3.1.51), encoded by Moth_1330.
- 2 H+ + Glycerol-3-phosphate + Hexadecenoyl-ACP → ACP + 1-hexadec-9-enoyl-sn-glycerol 3-phosphate in the cytosol. glycerol-3-phosphate acyltransferase (C16:1) (EC 2.3.1.15), encoded by Moth_0944 and Moth_1217 and Moth_1321.
- H+ + Hexadecenoyl-ACP + 1-hexadec-9-enoyl-sn-glycerol 3-phosphate → ACP + 1,2-dihexadec-9-enoyl-sn-glycerol 3-phosphate in the cytosol. 1-hexadec-7-enoyl-sn-glycerol 3-phosphate O-acyltransferase (n-C16:1) (EC 2.3.1.51), encoded by Moth_1330.
- CTP + 1,2-dihexadec-9-enoyl-sn-glycerol 3-phosphate ⇌ PPi + H+ + CDP-1,2-dihexadec-9-enoylglycerol in the cytosol. CDP-diacylglycerol synthetase (n-C16:1) (EC 2.7.7.41), encoded by Moth_1039.
- Glycerol-3-phosphate + CDP-1,2-dihexadec-9-enoylglycerol ⇌ CMP + Phosphatidylglycerophosphate dihexadec-9-enoyl in the cytosol. Phosphatidylglycerol synthase (n-C16:1) (EC 2.7.8.5), encoded by Moth_1075.
- ATP + 1,2-Diacyl-sn-glycerol dihexadec-9-enoyl ⇌ ADP + 1,2-dihexadec-9-enoyl-sn-glycerol 3-phosphate in the cytosol. diacylglycerol kinase (n-C16:1) (EC 2.7.1.107), encoded by Moth_0596.
- 2 H+ + Glycerol-3-phosphate + Palmitoyl-ACP → ACP + 1-hexadecanoyl-sn-glycerol 3-phosphate in the cytosol. glycerol-3-phosphate acyltransferase (C16:0) (EC 2.3.1.15), encoded by Moth_0944 and Moth_1217 and Moth_1321.
- H+ + Palmitoyl-ACP + 1-hexadecanoyl-sn-glycerol 3-phosphate → ACP + 1,2-dihexadecanoyl-sn-glycerol 3-phosphate in the cytosol. 1-hexadecanoyl-sn-glycerol 3-phosphate O-acyltransferase (n-C16:0) (EC 2.3.1.51), encoded by Moth_1330.
- CTP + Glycerol-3-phosphate → PPi + CDPglycerol in the cytosol. CTP:sn-glycerol-3-phosphate cytidylyltransferase (EC 2.7.7.39), no gene assigned.

Subsystem: Glycerophospholipid metabolism